762948.4 (emmamglass/Bacterial_Pathogens_GENRE_Database): Ubiquinone and other terpenoid-quinone biosynthesis
Organism: Rothia dentocariosa ATCC 17931
20 reactions and 21 genes.
The model file names no subsystems; reactions are grouped by the subsystem or pathway that their identifiers have in BiGG, VMH, KEGG or MetaCyc, so a group may be only a fragment of its pathway.
The model names genes by KEGG entries, such as nal:B005_3131. These are probably homologs, not this organism's own genes.

- S-Adenosyl-L-methionine + 2-Methyl-6-phytylquinol -> S-Adenosyl-homocysteine + 2,3-Dimethyl-5-phytylquinol + H+ in the cytosol. R07501 (EC 2.1.1.-, 2.1.1.295), encoded by nal:B005_3131.
- 2-Polyprenyl-6-methoxy-1,4-benzoquinone + S-Adenosyl-L-methionine <-> 2-Polyprenyl-3-methyl-6-methoxy-1,4-benzoquinone + S-Adenosyl-homocysteine + H+ in the cytosol. R08774 (EC 2.1.1.201), encoded by nag:AArcMg_4151 or rdn:HMPREF0733_10167 or hala:Hrd1104_00390 or noa:BKM31_30200 or rdn:HMPREF0733_10407.
- 2dmmq7 + S-Adenosyl-L-methionine <-> S-Adenosyl-homocysteine + H+ + mql7 in the cytosol. S-Adenosyl-L-Methione:Demethylmenaquinone Methyltransferase (EC 2.1.1.163), encoded by nag:AArcMg_4151 or rdn:HMPREF0733_10167 or hala:Hrd1104_00390 or noa:BKM31_30200 or rdn:HMPREF0733_10407.
- Demethylmenaquinol + S-Adenosyl-L-methionine <-> S-Adenosyl-homocysteine + H+ + Menaquinol in the cytosol. S-adenosyl-L-methione:demethylmenaquinol methyltransferase (EC 2.1.1.163), encoded by nag:AArcMg_4151 or rdn:HMPREF0733_10167 or hala:Hrd1104_00390 or noa:BKM31_30200 or rdn:HMPREF0733_10407.
- 2-Octaprenyl-3-methyl-5-hydroxy-6-methoxy-1,4-benzoquinone + S-Adenosyl-L-methionine <-> Ubiquinone-8 + S-Adenosyl-homocysteine + 3 H+ in the cytosol. R05614 (EC 2.1.1.64), encoded by chq:AQ619_02350.
- 2-Octaprenyl-6-hydroxyphenol + S-Adenosyl-L-methionine <-> 2-Octaprenyl-6-methoxyphenol + S-Adenosyl-homocysteine + H+ in the cytosol. S-Adenosyl-L-Methionine:3-(All-Trans-Octaprenyl)Benzene-1,2-Diol 2-O-Methyltransferase (EC 2.1.1.222), encoded by chq:AQ619_02350.
- 3-Polyprenylcatechol + S-Adenosyl-L-methionine <-> 2-Polyprenyl-6-methoxyphenol + S-Adenosyl-homocysteine + H+ in the cytosol. S-Adenosyl-L-Methionine:3-Polyprenylcatechol 1-O-Methyltransferase; (EC 2.1.1.-, 2.1.1.222), encoded by chq:AQ619_02350.
- 2-Polyprenyl-3-methyl-5-hydroxy-6-methoxy-1,4-benzoquinone + S-Adenosyl-L-methionine <-> S-Adenosyl-homocysteine + Q in the cytosol. R08781 (EC 2.1.1.114, 2.1.1.64), encoded by chq:AQ619_02350.
- mql7 + NADH + H+ <-> Menaquinol + NAD in the cytosol. Nadh:Menaquinone Oxidoreductase (EC 1.6.5.2), encoded by fki:FK004_05220 or bcz:BCE33L3128 or dgi:Desgi_2643 or rdn:HMPREF0733_11633 or meth:MBMB1_1731.
- 2-Octaprenyl-6-methoxy-1,4-benzoquinone + S-Adenosyl-L-methionine -> 2-Octaprenyl-3-methyl-6-methoxy-1,4-benzoquinone + S-Adenosyl-homocysteine + H+ in the cytosol. rxn03397_c (EC 2.1.1.201), encoded by nag:AArcMg_4151 or rdn:HMPREF0733_10167 or hala:Hrd1104_00390 or noa:BKM31_30200 or rdn:HMPREF0733_10407.
- SHCHC -> Succinylbenzoate + H2O in the cytosol. (1R,6R)-6-hydroxy-2-succinylcyclohexa-2,4-diene-1-carboxylate hydrolyase (2-succinylbenzoate-forming) (EC 4.2.1.113), encoded by rdn:HMPREF0733_10413.
- Succinylbenzoate + ATP + CoA -> Succinylbenzoyl-CoA + PPi + AMP + H+ in the cytosol. O-Succinylbenzoate:CoA ligase (AMP-forming) (EC 6.2.1.26), encoded by rdn:HMPREF0733_10423.
- H+ + Succinylbenzoyl-CoA <-> H2O + 1,4-Dihydroxy-2-naphthoyl-CoA in the cytosol. Naphthoate Synthase (EC 4.1.3.36), encoded by rdn:HMPREF0733_10422.
- 1,4-Dihydroxy-2-naphthoyl-CoA + H2O -> 1-4-Dihydroxy-2-naphthoate + CoA + H+ in the cytosol. 1,4-dihydroxy-2-naphthoyl-CoA hydrolase (EC 3.1.2.28), encoded by rdn:HMPREF0733_11829.
- Phytyl diphosphate + 1-4-Dihydroxy-2-naphthoate -> Demethylphylloquinone + CO2 + PPi + 2 H+ in the cytosol. rxn04673 (EC 2.5.1.-), encoded by rdn:HMPREF0733_10424.
- Demethylphylloquinone + S-Adenosyl-L-methionine -> S-Adenosyl-homocysteine + H+ + Vitamin K1 in the cytosol. rxn04674 (EC 2.1.1.163), encoded by nag:AArcMg_4151 or rdn:HMPREF0733_10167 or hala:Hrd1104_00390 or noa:BKM31_30200 or rdn:HMPREF0733_10407.
- Vitamin K1 + AH2 <-> Phytonadiol + A in the cytosol. Nadh:Phylloquinone Oxidoreductase (EC 1.6.5.2), encoded by fki:FK004_05220 or bcz:BCE33L3128 or dgi:Desgi_2643 or rdn:HMPREF0733_11633 or meth:MBMB1_1731.
- 2-Oxoglutarate + L-Tyrosine <-> p-hydroxyphenylpyruvate + L-Glutamate in the cytosol. Tyrosine Transaminase (EC 2.6.1.1, 2.6.1.5, 2.6.1.57), encoded by rdn:HMPREF0733_10626 or rdn:HMPREF0733_10350.
- Chorismate <-> Isochorismate in the cytosol. Menf (EC 5.4.4.2, 5.4.99.6), encoded by rdn:HMPREF0733_10557.
- Isochorismate + 2-Oxoglutarate + H+ -> 2-Succinyl-5-enolpyruvyl-6-hydroxy-3-cyclohexene-1-carboxylate + CO2 in the cytosol. Sephchc Synthase (EC 2.2.1.9), encoded by rdn:HMPREF0733_10414.